Path2Models BMID000000142633: Aminoacyl-tRNA biosynthesis
Organism: Mannheimia haemolytica USDA-ARS-USMARC-185
23 reactions and 25 genes.
The model assigns no subsystems; reactions are grouped by the KEGG pathway of their KEGG reaction, so a group may be only a fragment of its pathway. Arrows are two-way because the pipeline did not curate directions.

- H(+) + phosphate + L-selenocysteinyl-tRNA(Sec) <=> selenophosphate + L-seryl-tRNA(Sec) in the intracellular. selenophosphate:L-seryl-tRNASec selenium transferase (EC 2.9.1.1), encoded by D648_730. KEGG R08219.
- H(+) + ATP + L-serine + tRNA(Sec) <=> diphosphate(3-) + AMP + L-seryl-tRNA(Sec) in the intracellular. L-serine:tRNASec ligase (AMP-forming) (EC 6.1.1.11), encoded by D648_9900. KEGG R08218.
- ATP + L-glutamate + tRNA(Glu) <=> diphosphate(3-) + AMP + L-glutamyl-tRNA(Glu) in the intracellular. L-glutamate:tRNA(Glu) ligase (AMP-forming) (EC 6.1.1.17, 6.1.1.24), encoded by D648_21270. KEGG R05578.
- H(+) + diphosphate(3-) + AMP + L-isoleucyl-tRNA(Ile) <=> L-isoleucine zwitterion + ATP + tRNA(Ile) in the intracellular. L-Isoleucine:tRNA(Ile) ligase (AMP-forming) (EC 6.1.1.5), encoded by D648_4600. KEGG R03656.
- H(+) + diphosphate(3-) + AMP + Asn-tRNA(Asn) <=> L-asparagine zwitterion + ATP + tRNA(Asn) in the intracellular. L-Asparagine:tRNA(Asn) ligase (AMP-forming) (EC 6.1.1.22), encoded by D648_12420. KEGG R03648.
- H(+) + diphosphate(3-) + AMP + L-histidyl-tRNA(His) <=> L-histidine zwitterion + ATP + tRNA(His) in the intracellular. L-Histidine:tRNA(His) ligase (AMP-forming) (EC 6.1.1.21), encoded by D648_20430. KEGG R03655.
- H(+) + diphosphate(3-) + AMP + L-phenylalanyl-tRNA(Phe) <=> ATP + tRNA(Phe) + L-phenylalanine in the intracellular. L-Phenylalanine:tRNA(Ala) ligase (AMP-forming) (EC 6.1.1.20), encoded by D648_13960 or D648_13970. KEGG R03660.
- 2 H(+) + diphosphate(3-) + AMP + Arg-tRNA(Arg) <=> ATP + L-argininium(1+) + tRNA(Arg) in the intracellular. L-Arginine:tRNA(Arg) ligase (AMP-forming) (EC 6.1.1.19), encoded by D648_23380. KEGG R03646.
- H(+) + diphosphate(3-) + AMP + Gln-tRNA(Gln) <=> ATP + L-glutamine zwitterion + tRNA(Gln) in the intracellular. L-Glutamine:tRNA(Gln) ligase (AMP-forming) (EC 6.1.1.18), encoded by D648_12340. KEGG R03652.
- H(+) + ATP + L-cysteine zwitterion + tRNA(Cys) <=> diphosphate(3-) + AMP + L-cysteinyl-tRNA(Cys) in the intracellular. L-Cysteine:tRNA(Cys) ligase (AMP-forming) (EC 6.1.1.16), encoded by D648_18400. KEGG R03650.
- H(+) + diphosphate(3-) + AMP + glycyl-tRNA(Gly) <=> glycine + ATP + tRNA(Gly) in the intracellular. glycine:tRNA(Gly) ligase (AMP-forming) (EC 6.1.1.14), encoded by D648_1790 or D648_1830. KEGG R03654.
- ATP + L-aspartate(1-) + tRNA(Asp) <=> diphosphate(3-) + AMP + L-aspartyl-tRNA(Asn) in the intracellular. L-Aspartate:tRNA(Asp) ligase (AMP-forming) (EC 6.1.1.12, 6.1.1.23), encoded by D648_5840. KEGG R05577.
- H(+) + diphosphate(3-) + AMP + L-seryl-tRNA(Ser) <=> ATP + L-serine + tRNA(Ser) in the intracellular. L-Serine:tRNA(Ser) ligase (AMP-forming) (EC 6.1.1.11), encoded by D648_9900. KEGG R03662.
- H(+) + diphosphate(3-) + AMP + Met-tRNA(Met) <=> ATP + L-methionine zwitterion + tRNA(Met) in the intracellular. L-Methionine:tRNAMet ligase (AMP-forming) (EC 6.1.1.10), encoded by D648_7810. KEGG R03659.
- H(+) + diphosphate(3-) + AMP + L-valyl-tRNA(Val) <=> L-valine zwitterion + ATP + tRNA(Val) in the intracellular. L-Valine:tRNAVal ligase (AMP-forming) (EC 6.1.1.9), encoded by D648_21400. KEGG R03665.
- H(+) + diphosphate(3-) + AMP + Ala-tRNA(Ala) <=> ATP + L-alanine zwitterion + tRNA(Ala) in the intracellular. L-Alanine:tRNA(Ala) ligase (AMP-forming) (EC 6.1.1.7), encoded by D648_14270. KEGG R03038.
- H(+) + ATP + L-lysinium(1+) + MNXM95609 <=> diphosphate(3-) + AMP + L-lysyl-tRNA(Lys) in the intracellular. L-Lysine:tRNALys ligase (AMP-forming) (EC 6.1.1.6), encoded by D648_15180 or D648_24720. KEGG R03658.
- H(+) + diphosphate(3-) + AMP + Leu-tRNA(Leu) <=> L-leucine zwitterion + ATP + tRNA(Leu) in the intracellular. L-Leucine:tRNA(Leu) ligase (AMP-forming) (EC 6.1.1.4), encoded by D648_9870. KEGG R03657.
- H(+) + diphosphate(3-) + AMP + L-threonyl-tRNA(Thr) <=> L-threonine zwitterion + ATP + tRNA(Thr) in the intracellular. L-Threonine:tRNA(Thr) ligase (AMP-forming) (EC 6.1.1.3), encoded by D648_20000. KEGG R03663.
- H(+) + diphosphate(3-) + AMP + L-tryptophyl-tRNA(Trp) <=> ATP + tRNA(Trp) + L-tryptophan zwitterion in the intracellular. L-Tryptophan -tRNA(Trp) ligase (AMP-forming) (EC 6.1.1.2), encoded by D648_23160. KEGG R03664.
- H(+) + diphosphate(3-) + AMP + L-tyrosyl-tRNA(Tyr) <=> ATP + L-tyrosine zwitterion + tRNA(Tyr) in the intracellular. L-Tyrosine:tRNA(Tyr) ligase (AMP-forming) (EC 6.1.1.1), encoded by D648_4960. KEGG R02918.
- H(+) + diphosphate(3-) + AMP + L-prolyl-tRNA(Pro) <=> L-proline + ATP + tRNA(Pro) in the intracellular. L-proline:tRNA(Pro) ligase (AMP-forming) (EC 6.1.1.15), encoded by D648_25330. KEGG R03661.
- (6S)-5,6,7,8-tetrahydrofolate + N-formylmethionyl-tRNA(fMet) <=> 10-formyltetrahydrofolate(2-) + Met-tRNA(Met) in the intracellular. 10-Formyltetrahydrofolate:L-methionyl-tRNA N-formyltransferase (EC 2.1.2.9), encoded by D648_24860. KEGG R03940.

Genes: D648_730, D648_24860, D648_21270, D648_4600, D648_12420, D648_20430, D648_13960, D648_13970, D648_23380, D648_12340, D648_18400, D648_1790, D648_1830, D648_5840, D648_9900, D648_7810, D648_21400, D648_14270, D648_15180, D648_24720, D648_9870, D648_20000, D648_23160, D648_4960, D648_25330